AGORA2 Escherichia coli 55989: Ubiquinone and other terpenoid-quinone biosynthesis
Organism: Escherichia coli 55989
29 reactions and 18 genes.

1. oxidoreductase (2OMMBOX), EC 1.14.13.-
   2-Octaprenyl-3-methyl-6-methoxy-1,4-benzoquinone + Nicotinamide adenine dinucleotide phosphate - reduced + O2 → Water + Nicotinamide adenine dinucleotide phosphate + 2-Octaprenyl-3-methyl-5-hydroxy-6-methoxy-1,4-benzoquinone  (cytosol)
   Genes: 585055.8.671_16.peg

2. 3-demethylubiquinone-9 3-o-methyltransferase (DMQMT2), EC 2.1.1.64
   S-Adenosyl-L-methionine + 2-Octaprenyl-3-methyl-5-hydroxy-6-methoxy-1,4-benzoquinone ⇌ S-Adenosyl-L-homocysteine + Ubiquinone-8  (cytosol)
   Genes: 585055.8.2520_11.peg or 585055.8.2520_11.peg

3. S-adenosylmethione,2-demthylmenaquinone methyltransferase (menaquinone 7) (AMMQT72)
   S-Adenosyl-L-homocysteine + Menaquinol 7 + Nicotinamide adenine dinucleotide phosphate → 2-Demethylmenaquinone 7 + S-Adenosyl-L-methionine + Nicotinamide adenine dinucleotide phosphate - reduced  (cytosol)

4. 1,4-dihydroxy-2-naphthoate polyprenyltransferase (DHNAOT7), EC 2.5.1.74
   2-Demethylmenaquinone 7 + Carbon dioxide + Nicotinamide adenine dinucleotide - reduced + Diphosphate → 1,4-Dihydroxy-2-naphthoate + all-trans-Heptaprenyl diphosphate + Nicotinamide adenine dinucleotide  (cytosol)

5. 1,4-dihydroxy-2-naphthoate octaprenyltransferase (EC 2.5.1.74) (DHNAOPT)
   1,4-Dihydroxy-2-naphthoate + Phytyl diphosphate ⇌ Carbon dioxide + Demethylphylloquinone + proton + Diphosphate  (cytosol)
   Genes: WP_001307494.1

6. 1,4-dihydroxy-2-naphthoate octaprenyltransferase (DHNAOT)
   1,4-Dihydroxy-2-naphthoate + all-trans-Octaprenyl diphosphate → 2-Demethylmenaquinone 8 + Carbon dioxide + proton + Diphosphate  (cytosol)
   Genes: 585055.8.4442.peg

7. S-adenosylmethione:2-demthylmenaquinone methyltransferase (menaquinone 8) (AMMQT8r)
   2-Demethylmenaquinone 8 + S-Adenosyl-L-methionine ⇌ S-Adenosyl-L-homocysteine + proton + Menaquinone 8  (cytosol)
   Genes: 585055.8.4339.peg

8. 1,4-dihydroxy-2-naphthoate octaprenyltransferase (DHNAOT4), EC 2.5.1.74
   1,4-Dihydroxy-2-naphthoate + proton + all-trans-Octaprenyl diphosphate → 2-Demethylmenaquinol 8 + Carbon dioxide + Diphosphate  (cytosol)
   Genes: WP_001307494.1

9. S-adenosylmethione:2-demthylmenaquinole methyltransferase (menaquinone 8) (AMMQLT8), EC 2.1.1.163
   2-Demethylmenaquinol 8 + S-Adenosyl-L-methionine → S-Adenosyl-L-homocysteine + proton + Menaquinol 8  (cytosol)

10. 3-Dimethylubiquinonol 3-methyltransferase (DMQMT), EC 2.1.1.64
   2-Octaprenyl-3-methyl-5-hydroxy-6-methoxy-1,4-benzoquinol + S-Adenosyl-L-methionine → S-Adenosyl-L-homocysteine + proton + Ubiquinol-8  (cytosol)

11. 2-octaprenyl-6-hydroxyphenol methylase (OHPHM), EC 2.1.1.222, 2.1.1.64
   2-Octaprenyl-6-hydroxyphenol + S-Adenosyl-L-methionine → 2-Octaprenyl-6-methoxyphenol + S-Adenosyl-L-homocysteine + proton  (cytosol)
   Genes: 585055.8.2520_11.peg or 585055.8.2520_11.peg

12. 2-octaprenyl-6-methoxyphenol hydroxylase (2OMPHH), EC 1.14.13.-
   2-Octaprenyl-6-methoxyphenol + O2 → 2-Octaprenyl-6-methoxy-1,4-benzoquinone + Water  (cytosol)
   Genes: 585055.8.3233.peg

13. 2-octaprenyl-6-methoxyphenol hydroxylase (anaerobic) (OMPHHX3), EC 1.14.13.-
   2-Octaprenyl-6-methoxyphenol + 2 ATP + 3 Water + Nicotinamide adenine dinucleotide → 2-Octaprenyl-6-methoxy-1,4-benzoquinol + 2 ADP + 3 proton + Nicotinamide adenine dinucleotide - reduced + 2 hydrogenphosphate  (cytosol)

14. 2-Octaprenyl-6-methoxy-benzoquinol methylase (OMBZLM), EC 2.1.1.201
   2-Octaprenyl-6-methoxy-1,4-benzoquinol + S-Adenosyl-L-methionine → 2-Octaprenyl-3-methyl-6-methoxy- 1,4-benzoquinol + S-Adenosyl-L-homocysteine + proton  (cytosol)

15. 2-Octaprenyl-3-methyl-6-methoxy-1,4-benzoquinol hydroxylase (anaerobic) (OMMBLHX3), EC 1.14.13.-
   2-Octaprenyl-3-methyl-6-methoxy- 1,4-benzoquinol + 2 ATP + 3 Water + Nicotinamide adenine dinucleotide → 2-Octaprenyl-3-methyl-5-hydroxy-6-methoxy-1,4-benzoquinol + 2 ADP + 3 proton + Nicotinamide adenine dinucleotide - reduced + 2 hydrogenphosphate  (cytosol)

16. Chorismate pyruvate lyase (CHRPL), EC 4.1.3.40
   chorismate → 4-hydroxybenzoate + Pyruvate  (cytosol)
   Genes: 585055.8.4559_1.peg

17. Hydroxybenzoate octaprenyltransferase (HBZOPT), EC 2.5.1.39
   4-hydroxybenzoate + all-trans-Octaprenyl diphosphate → 3-Octaprenyl-4-hydroxybenzoate + Diphosphate  (cytosol)
   Genes: 585055.8.4560_4.peg

18. Octaprenyl-hydroxybenzoate decarboxylase (OPHBDC), EC 4.1.1.-
   3-Octaprenyl-4-hydroxybenzoate + proton → 2-Octaprenylphenol + Carbon dioxide  (cytosol)
   Genes: 585055.8.4347_6.peg

19. R04987 (NOPHMO), EC 1.14.13.-
   2-Octaprenylphenol + proton + Nicotinamide adenine dinucleotide phosphate - reduced + O2 → 2-Octaprenyl-6-hydroxyphenol + Water + Nicotinamide adenine dinucleotide phosphate  (cytosol)
   Genes: 585055.8.3232.peg

20. 2-Octaprenylphenol hydroxylase (anaerobic) (OPHHX3)
   2-Octaprenylphenol + 2 ATP + 3 Water + Nicotinamide adenine dinucleotide → 2-Octaprenyl-6-hydroxyphenol + 2 ADP + 3 proton + Nicotinamide adenine dinucleotide - reduced + 2 hydrogenphosphate  (cytosol)

21. 2 succinyl 6 hydroxy 2 4 cyclohexadiene 1 carboxylate synthase (2S6HCC), EC 4.2.99.20, 2.2.1.9
   2-Oxoglutarate + proton + Isochorismate ⇌ 2-Succinyl-6-hydroxy-2,4-cyclohexadiene-1-carboxylate + Carbon dioxide + Pyruvate  (cytosol)

22. O-succinylbenzoate-CoA synthase (SUCBZS), EC 4.2.1.-
   2-Succinyl-6-hydroxy-2,4-cyclohexadiene-1-carboxylate → Water + o-Succinylbenzoate  (cytosol)
   Genes: 585055.8.2549.peg

23. o-succinylbenzoate-CoA ligase (SUCBZL), EC 6.2.1.26
   ATP + Coenzyme A + o-Succinylbenzoate → AMP + Diphosphate + O-Succinylbenzoyl-CoA  (cytosol)
   Genes: 585055.8.2548.peg

24. 1,4-dihydroxy-2-naphthoyl-CoA synthase (DHNAS)
   proton + O-Succinylbenzoyl-CoA → 1,4-Dihydroxy-2-naphthoyl-CoA + Water  (cytosol)
   Genes: EC55989_RS12925

25. 1,4-dihydroxy-2-naphthoyl-CoA hydrolase (NCOAH)
   1,4-Dihydroxy-2-naphthoyl-CoA + Water → Coenzyme A + 1,4-Dihydroxy-2-naphthoate + proton  (cytosol)
   Genes: 585055.8.1885.peg

26. naphthoate synthase (NPHS), EC 4.1.3.36
   O-Succinylbenzoyl-CoA → Coenzyme A + 1,4-Dihydroxy-2-naphthoate  (cytosol)
   Genes: 585055.8.2550.peg

27. isochorismate synthase (ICHORS), EC 5.4.99.6
   chorismate ⇌ Isochorismate  (cytosol)
   Genes: 585055.8.2553.peg

28. 2-succinyl-5-enolpyruvyl-6-hydroxy-3-cyclohexene-1-carboxylic-acid synthase (SEPHCHS), EC 2.2.1.9
   2-Oxoglutarate + proton + Isochorismate → 2-Succinyl-5-enolpyruvyl-6-hydroxy-3-cyclohexene-1-carboxylate + Carbon dioxide  (cytosol)
   Genes: 585055.8.2552.peg

29. 2-succinyl-6-hydroxy-2,4-cyclohexadiene-1-carboxylate synthase (SHCHCS3), EC 4.2.99.20
   2-Succinyl-5-enolpyruvyl-6-hydroxy-3-cyclohexene-1-carboxylate → 2-Succinyl-6-hydroxy-2,4-cyclohexadiene-1-carboxylate + Pyruvate  (cytosol)
   Genes: 585055.8.2551.peg